One subsystem of SRR9220420.asm1 (Gibbons-Lab/2021_microbiome_course_data), a genome-scale metabolic model of an organism or community that the file does not name: 4 reactions and 3 genes.
The model file names no subsystems; reactions are grouped by the subsystem or pathway that their identifiers have in BiGG, VMH, KEGG or MetaCyc, so a group may be only a fragment of its pathway.

1. Selenate adenylyltransferase, EC 2.7.7.4
   ATP + H+ + Selenate → Adenylylselenate + Diphosphate  (cytosol)
   MetaNetX MNXR104310

2. Adenylyl-selenate kinase, EC 2.7.1.25
   Adenylylselenate + ATP → 3'-Phosphoadenylylselenate + ADP + H+  (cytosol)
   MetaNetX MNXR95491

3. O3-Acetyl-L-serine acetate-lyase (adding hydrogen sulfide), cytosol, EC 2.5.1.47
   O-Acetyl-L-serine + Selenide → Acetate + Selenocysteine  (cytosol)
   Genes: k141_1_22
   KEGG R03601; MetaNetX MNXR95414

4. Selenocysteine lyase (nadph)
   Nicotinamide adenine dinucleotide phosphate - reduced + Selenocysteine → L-Alanine + Nicotinamide adenine dinucleotide phosphate + Selenide  (cytosol)
   Genes: k141_28_7 or k141_32_35
   MetaNetX MNXR104313

Genes: k141_1_22, k141_28_7, k141_32_35

Subsystem: Selenoamino acid metabolism